Nucleotide Metabolism in Streptococcus gallolyticus subsp gallolyticus DSM 16831
Subsystem of EMBL GEMs Streptococcus gallolyticus subsp gallolyticus DSM 16831, a genome-scale metabolic model of Streptococcus gallolyticus subsp gallolyticus DSM 16831. It holds 4 reactions and 4 genes.
The model file names no subsystems; reactions are grouped by the subsystem or pathway that their identifiers have in BiGG, VMH, KEGG or MetaCyc, so a group may be only a fragment of its pathway.

1. Adenylate kinase (Inorganic triphosphate), EC 2.7.4.3
   AMP + Inorganic triphosphate ⇌ ADP + Diphosphate  (cytosol)
   Genes: WP_077495913.1

2. CMP deaminase, EC 3.5.4.12
   CMP + H+ + H2O → Ammonium + UMP  (cytosol)
   Genes: FOC63_RS02175 [WP_009854890_1]

3. CTP synthase  NH3, EC 6.3.4.2
   ATP + Ammonium + UTP → ADP + CTP + 2 H+ + Phosphate  (cytosol)
   Genes: FOC63_RS05440 [WP_009853380_1]

4. 5-Methylcytosine aminohydrolase, EC 3.5.4.1
   H+ + H2O + 5-Methylcytosine ⇌ Ammonium + Thymine  (cytosol)
   Genes: tadA [WP_009855087_1]